Reactions with no subsystem in Homo sapiens (part 2 of 5)
Subsystem of ecModel_batch (SysBioChalmers/EnzymeConstrained_humanModels), a genome-scale metabolic model of Homo sapiens. It holds 1986 reactions and 1986 genes.

- 67.5849 prot_pool -> prot_P10398 in the extracellular. draw_prot_P10398, encoded by ARAF.
- 68.9962 prot_pool -> prot_P10515 in the extracellular. draw_prot_P10515, encoded by DLAT.
- 212.877 prot_pool -> prot_P10586 in the extracellular. draw_prot_P10586, encoded by PTPRF.
- 11.7373 prot_pool -> prot_P10599 in the extracellular. draw_prot_P10599, encoded by TXN.
- 13.6956 prot_pool -> prot_P10606 in the extracellular. draw_prot_P10606, encoded by COX5B.
- 54.4655 prot_pool -> prot_P10619 in the extracellular. draw_prot_P10619, encoded by CTSA.
- 17.5985 prot_pool -> prot_P10620 in the extracellular. draw_prot_P10620, encoded by MGST1.
- 55.769 prot_pool -> prot_P10635 in the extracellular. draw_prot_P10635, encoded by CYP2D6.
- 42.9813 prot_pool -> prot_P10644 in the extracellular. draw_prot_P10644, encoded by PRKAR1A.
- 135.362 prot_pool -> prot_P10745 in the extracellular. draw_prot_P10745, encoded by RBP3.
- 28.6274 prot_pool -> prot_P10746 in the extracellular. draw_prot_P10746, encoded by UROS.
- 31.4624 prot_pool -> prot_P10768 in the extracellular. draw_prot_P10768, encoded by ESD.
- 48.3439 prot_pool -> prot_P11117 in the extracellular. draw_prot_P11117, encoded by ACP2.
- 52.2211 prot_pool -> prot_P11172 in the extracellular. draw_prot_P11172, encoded by UMPS.
- 39.2331 prot_pool -> prot_P11177 in the extracellular. draw_prot_P11177, encoded by PDHB.
- 53.4865 prot_pool -> prot_P11182 in the extracellular. draw_prot_P11182, encoded by DBT.
- 96.6949 prot_pool -> prot_P11216 in the extracellular. draw_prot_P11216, encoded by PYGB.
- 142.818 prot_pool -> prot_P11274 in the extracellular. draw_prot_P11274, encoded by BCR.
- 45.4122 prot_pool -> prot_P11309 in the extracellular. draw_prot_P11309, encoded by PIM1.
- 46.5878 prot_pool -> prot_P11310 in the extracellular. draw_prot_P11310, encoded by ACADM.
- 91.8671 prot_pool -> prot_P11362 in the extracellular. draw_prot_P11362, encoded by FGFR1.
- 59.2561 prot_pool -> prot_P11413 in the extracellular. draw_prot_P11413, encoded by G6PD.
- 129.632 prot_pool -> prot_P11498 in the extracellular. draw_prot_P11498, encoded by PC.
- 101.558 prot_pool -> prot_P11586 in the extracellular. draw_prot_P11586, encoded by MTHFD1.
- 39.7237 prot_pool -> prot_P11766 in the extracellular. draw_prot_P11766, encoded by ADH5.
- 48.0348 prot_pool -> prot_P11801 in the extracellular. draw_prot_P11801, encoded by PSKH1.
- 33.7296 prot_pool -> prot_P11802 in the extracellular. draw_prot_P11802, encoded by CDK4.
- 34.7689 prot_pool -> prot_P11908 in the extracellular. draw_prot_P11908, encoded by PRPS2.
- 51.1477 prot_pool -> prot_P11926 in the extracellular. draw_prot_P11926, encoded by ODC1.
- 12.1547 prot_pool -> prot_P12074 in the extracellular. draw_prot_P12074, encoded by COX6A1.
- 57.4099 prot_pool -> prot_P12081 in the extracellular. draw_prot_P12081, encoded by HARS1.
- 55.8045 prot_pool -> prot_P12268 in the extracellular. draw_prot_P12268, encoded by IMPDH2.
- 42.6439 prot_pool -> prot_P12277 in the extracellular. draw_prot_P12277, encoded by CKB.
- 47.0364 prot_pool -> prot_P12532 in the extracellular. draw_prot_P12532, encoded by CKMT1A.
- 50.4706 prot_pool -> prot_P12694 in the extracellular. draw_prot_P12694, encoded by BCKDHA.
- 59.8341 prot_pool -> prot_P12931 in the extracellular. draw_prot_P12931, encoded by SRC.
- 54.5477 prot_pool -> prot_P12955 in the extracellular. draw_prot_P12955, encoded by PEPD.
- 19.5765 prot_pool -> prot_P13073 in the extracellular. draw_prot_P13073, encoded by COX4I1.
- 70.5804 prot_pool -> prot_P13196 in the extracellular. draw_prot_P13196, encoded by ALAS1.
- 111.247 prot_pool -> prot_P13497 in the extracellular. draw_prot_P13497, encoded by BMP1.
- 111.747 prot_pool -> prot_P13637 in the extracellular. draw_prot_P13637, encoded by ATP1A3.
- 95.3373 prot_pool -> prot_P13639 in the extracellular. draw_prot_P13639, encoded by EEF2.
- 61.0486 prot_pool -> prot_P13674 in the extracellular. draw_prot_P13674, encoded by P4HA1.
- 36.2947 prot_pool -> prot_P13716 in the extracellular. draw_prot_P13716, encoded by ALAD.
- 35.0792 prot_pool -> prot_P13804 in the extracellular. draw_prot_P13804, encoded by ETFA.
- 83.7847 prot_pool -> prot_P13807 in the extracellular. draw_prot_P13807, encoded by GYS1.
- 45.518 prot_pool -> prot_P13861 in the extracellular. draw_prot_P13861, encoded by PRKAR2A.
- 46.9864 prot_pool -> prot_P13929 in the extracellular. draw_prot_P13929, encoded by ENO3.
- 37.8948 prot_pool -> prot_P13995 in the extracellular. draw_prot_P13995, encoded by MTHFD2.
- 42.2511 prot_pool -> prot_P14060 in the extracellular. draw_prot_P14060, encoded by HSD3B1.
- 34.9498 prot_pool -> prot_P14061 in the extracellular. draw_prot_P14061, encoded by HSD17B1.
- 59.4248 prot_pool -> prot_P14314 in the extracellular. draw_prot_P14314, encoded by PRKCSH.
- 48.275 prot_pool -> prot_P14324 in the extracellular. draw_prot_P14324, encoded by FDPS.
- 36.5727 prot_pool -> prot_P14550 in the extracellular. draw_prot_P14550, encoded by AKR1A1.
- 57.9364 prot_pool -> prot_P14618 in the extracellular. draw_prot_P14618, encoded by PKM.
- 11.1394 prot_pool -> prot_P14621 in the extracellular. draw_prot_P14621, encoded by ACYP2.
- 10.1923 prot_pool -> prot_P14854 in the extracellular. draw_prot_P14854, encoded by COX6B1.
- 57.1357 prot_pool -> prot_P14868 in the extracellular. draw_prot_P14868, encoded by DARS1.
- 45.3259 prot_pool -> prot_P14902 in the extracellular. draw_prot_P14902, encoded by IDO1.
- 13.5303 prot_pool -> prot_P14927 in the extracellular. draw_prot_P14927, encoded by UQCRB.
- 84.4363 prot_pool -> prot_P15056 in the extracellular. draw_prot_P15056, encoded by BRAF.
- 35.853 prot_pool -> prot_P15121 in the extracellular. draw_prot_P15121, encoded by AKR1B1.
- 109.538 prot_pool -> prot_P15144 in the extracellular. draw_prot_P15144, encoded by ANPEP.
- 53.5879 prot_pool -> prot_P15289 in the extracellular. draw_prot_P15289, encoded by ARSA.
- 43.92 prot_pool -> prot_P15291 in the extracellular. draw_prot_P15291, encoded by B4GALT1.
- 17.1485 prot_pool -> prot_P15531 in the extracellular. draw_prot_P15531, encoded by NME1.
- 30.8673 prot_pool -> prot_P15559 in the extracellular. draw_prot_P15559, encoded by NQO1.
- 62.0815 prot_pool -> prot_P15586 in the extracellular. draw_prot_P15586, encoded by GNS.
- 46.4419 prot_pool -> prot_P15735 in the extracellular. draw_prot_P15735, encoded by PHKG2.
- 59.6868 prot_pool -> prot_P15848 in the extracellular. draw_prot_P15848, encoded by ARSB.
- 7.24541 prot_pool -> prot_P15954 in the extracellular. draw_prot_P15954, encoded by COX7C.
- 30.3746 prot_pool -> prot_P16152 in the extracellular. draw_prot_P16152, encoded by CBR1.
- 44.2969 prot_pool -> prot_P16219 in the extracellular. draw_prot_P16219, encoded by ACADS.
- 76.0742 prot_pool -> prot_P16278 in the extracellular. draw_prot_P16278, encoded by GLB1.
- 59.0237 prot_pool -> prot_P16298 in the extracellular. draw_prot_P16298, encoded by PPP3CB.
- 94.6369 prot_pool -> prot_P16591 in the extracellular. draw_prot_P16591, encoded by FER.
- 114.756 prot_pool -> prot_P16615 in the extracellular. draw_prot_P16615, encoded by ATP2A2.
- 60.694 prot_pool -> prot_P16662 in the extracellular. draw_prot_P16662, encoded by UGT2B7.
- 53.0527 prot_pool -> prot_P16671 in the extracellular. draw_prot_P16671, encoded by CD36.
- 46.374 prot_pool -> prot_P16930 in the extracellular. draw_prot_P16930, encoded by FAH.
- 46.5644 prot_pool -> prot_P17050 in the extracellular. draw_prot_P17050, encoded by NAGA.
- 46.247 prot_pool -> prot_P17174 in the extracellular. draw_prot_P17174, encoded by GOT1.
- 76.7491 prot_pool -> prot_P17252 in the extracellular. draw_prot_P17252, encoded by PRKCA.
- 69.7517 prot_pool -> prot_P17405 in the extracellular. draw_prot_P17405, encoded by SMPD1.
- 37.0664 prot_pool -> prot_P17516 in the extracellular. draw_prot_P17516, encoded by AKR1C4.
- 16.4019 prot_pool -> prot_P17568 in the extracellular. draw_prot_P17568, encoded by NDUFB7.
- 40.5891 prot_pool -> prot_P17612 in the extracellular. draw_prot_P17612, encoded by PRKACA.
- 48.4728 prot_pool -> prot_P17706 in the extracellular. draw_prot_P17706, encoded by PTPN2.
- 38.3392 prot_pool -> prot_P17707 in the extracellular. draw_prot_P17707, encoded by AMD1.
- 50.9846 prot_pool -> prot_P17752 in the extracellular. draw_prot_P17752, encoded by TPH1.
- 66.6897 prot_pool -> prot_P17812 in the extracellular. draw_prot_P17812, encoded by CTPS1.
- 85.0176 prot_pool -> prot_P17858 in the extracellular. draw_prot_P17858, encoded by PFKL.
- 20.8383 prot_pool -> prot_P17900 in the extracellular. draw_prot_P17900, encoded by GM2A.
- 49.9664 prot_pool -> prot_P18031 in the extracellular. draw_prot_P18031, encoded by PTPN1.
- 29.4583 prot_pool -> prot_P18405 in the extracellular. draw_prot_P18405, encoded by SRD5A1.
- 90.5989 prot_pool -> prot_P18433 in the extracellular. draw_prot_P18433, encoded by PTPRA.
- 9.64302 prot_pool -> prot_P18545 in the extracellular. draw_prot_P18545, encoded by PDE6G.
- 28.8037 prot_pool -> prot_P18669 in the extracellular. draw_prot_P18669, encoded by PGAM1.
- 32.4613 prot_pool -> prot_P18827 in the extracellular. draw_prot_P18827, encoded by SDC1.
- 12.5873 prot_pool -> prot_P18859 in the extracellular. draw_prot_P18859, encoded by ATP5PF.
- 148.531 prot_pool -> prot_P19174 in the extracellular. draw_prot_P19174, encoded by PLCG1.
- 102.485 prot_pool -> prot_P19367 in the extracellular. draw_prot_P19367, encoded by HK1.
- 31.4409 prot_pool -> prot_P19387 in the extracellular. draw_prot_P19387, encoded by POLR2C.
- 24.551 prot_pool -> prot_P19388 in the extracellular. draw_prot_P19388, encoded by POLR2E.
- 27.3913 prot_pool -> prot_P19404 in the extracellular. draw_prot_P19404, encoded by NDUFV2.
- 61.4097 prot_pool -> prot_P19440 in the extracellular. draw_prot_P19440, encoded by GGT1.
- 62.0935 prot_pool -> prot_P19525 in the extracellular. draw_prot_P19525, encoded by EIF2AK2.
- 33.8244 prot_pool -> prot_P19623 in the extracellular. draw_prot_P19623, encoded by SRM.
- 41.2128 prot_pool -> prot_P19784 in the extracellular. draw_prot_P19784, encoded by CSNK2A2.
- 57.7091 prot_pool -> prot_P19961 in the extracellular. draw_prot_P19961, encoded by AMY2B.
- 49.9554 prot_pool -> prot_P19971 in the extracellular. draw_prot_P19971, encoded by TYMP.
- 138.754 prot_pool -> prot_P20020 in the extracellular. draw_prot_P20020, encoded by ATP2B1.
- 117.021 prot_pool -> prot_P20594 in the extracellular. draw_prot_P20594, encoded by NPR2.
- 16.762 prot_pool -> prot_P20674 in the extracellular. draw_prot_P20674, encoded by COX5A.
- 53.9259 prot_pool -> prot_P20711 in the extracellular. draw_prot_P20711, encoded by DDC.
- 55.4053 prot_pool -> prot_P20839 in the extracellular. draw_prot_P20839, encoded by IMPDH1.
- 37.208 prot_pool -> prot_P20933 in the extracellular. draw_prot_P20933, encoded by AGA.
- 92.706 prot_pool -> prot_P21127 in the extracellular. draw_prot_P21127, encoded by CDK11B.
- 56.5003 prot_pool -> prot_P21281 in the extracellular. draw_prot_P21281, encoded by ATP6V1B2.
- 43.9411 prot_pool -> prot_P21283 in the extracellular. draw_prot_P21283, encoded by ATP6V1C1.
- 59.6809 prot_pool -> prot_P21397 in the extracellular. draw_prot_P21397, encoded by MAOA.
- 98.3979 prot_pool -> prot_P21399 in the extracellular. draw_prot_P21399, encoded by ACO1.
- 43.0097 prot_pool -> prot_P21549 in the extracellular. draw_prot_P21549, encoded by AGXT.
- 63.3671 prot_pool -> prot_P21589 in the extracellular. draw_prot_P21589, encoded by NT5E.
- 20.0238 prot_pool -> prot_P21673 in the extracellular. draw_prot_P21673, encoded by SAT1.
- 212.675 prot_pool -> prot_P21675 in the extracellular. draw_prot_P21675, encoded by TAF1.
- 148.097 prot_pool -> prot_P21860 in the extracellular. draw_prot_P21860, encoded by ERBB3.
- 31.6295 prot_pool -> prot_P21912 in the extracellular. draw_prot_P21912, encoded by SDHB.
- 43.1221 prot_pool -> prot_P21953 in the extracellular. draw_prot_P21953, encoded by BCKDHB.
- 30.0368 prot_pool -> prot_P21964 in the extracellular. draw_prot_P21964, encoded by COMT.
- 83.1337 prot_pool -> prot_P22033 in the extracellular. draw_prot_P22033, encoded by MMUT.
- 59.0837 prot_pool -> prot_P22083 in the extracellular. draw_prot_P22083, encoded by FUT4.
- 107.766 prot_pool -> prot_P22102 in the extracellular. draw_prot_P22102, encoded by GART.
- 47.0787 prot_pool -> prot_P22234 in the extracellular. draw_prot_P22234, encoded by PAICS.
- 61.8726 prot_pool -> prot_P22304 in the extracellular. draw_prot_P22304, encoded by IDS.
- 58.993 prot_pool -> prot_P22307 in the extracellular. draw_prot_P22307, encoded by SCP2.
- 59.5909 prot_pool -> prot_P22309 in the extracellular. draw_prot_P22309, encoded by UGT1A1.
- 25.552 prot_pool -> prot_P22352 in the extracellular. draw_prot_P22352, encoded by GPX3.
- 17.2978 prot_pool -> prot_P22392 in the extracellular. draw_prot_P22392, encoded by NME2.
- 104.923 prot_pool -> prot_P22413 in the extracellular. draw_prot_P22413, encoded by ENPP1.
- 87.954 prot_pool -> prot_P22455 in the extracellular. draw_prot_P22455, encoded by FGFR4.
- 87.709 prot_pool -> prot_P22607 in the extracellular. draw_prot_P22607, encoded by FGFR3.
- 57.6602 prot_pool -> prot_P22680 in the extracellular. draw_prot_P22680, encoded by CYP7A1.
- 40.6221 prot_pool -> prot_P22694 in the extracellular. draw_prot_P22694, encoded by PRKACB.
- 48.4425 prot_pool -> prot_P22695 in the extracellular. draw_prot_P22695, encoded by UQCRC2.
- 47.8618 prot_pool -> prot_P22830 in the extracellular. draw_prot_P22830, encoded by FECH.
- 68.6857 prot_pool -> prot_P23219 in the extracellular. draw_prot_P23219, encoded by PTGS1.
- 65.443 prot_pool -> prot_P23368 in the extracellular. draw_prot_P23368, encoded by ME2.
- 112.729 prot_pool -> prot_P23378 in the extracellular. draw_prot_P23378, encoded by GLDC.
- 53.1649 prot_pool -> prot_P23381 in the extracellular. draw_prot_P23381, encoded by WARS1.
- 18.8843 prot_pool -> prot_P23434 in the extracellular. draw_prot_P23434, encoded by GCSH.
- 59.139 prot_pool -> prot_P23443 in the extracellular. draw_prot_P23443, encoded by RPS6KB1.
- 133.276 prot_pool -> prot_P23458 in the extracellular. draw_prot_P23458, encoded by JAK1.
- 224.299 prot_pool -> prot_P23467 in the extracellular. draw_prot_P23467, encoded by PTPRB.
- 80.6409 prot_pool -> prot_P23469 in the extracellular. draw_prot_P23469, encoded by PTPRE.
- 162.002 prot_pool -> prot_P23470 in the extracellular. draw_prot_P23470, encoded by PTPRG.
- 47.7156 prot_pool -> prot_P23526 in the extracellular. draw_prot_P23526, encoded by AHCY.
- 137.919 prot_pool -> prot_P23634 in the extracellular. draw_prot_P23634, encoded by ATP2B4.
- 51.0085 prot_pool -> prot_P23677 in the extracellular. draw_prot_P23677, encoded by ITPKA.
- 82.6295 prot_pool -> prot_P23743 in the extracellular. draw_prot_P23743, encoded by DGKA.
- 73.7764 prot_pool -> prot_P23786 in the extracellular. draw_prot_P23786, encoded by CPT2.
- 23.8191 prot_pool -> prot_P23919 in the extracellular. draw_prot_P23919, encoded by DTYMK.
- 90.0691 prot_pool -> prot_P23921 in the extracellular. draw_prot_P23921, encoded by RRM1.
- 9.16041 prot_pool -> prot_P24311 in the extracellular. draw_prot_P24311, encoded by COX7B.
- 28.9083 prot_pool -> prot_P24539 in the extracellular. draw_prot_P24539, encoded by ATP5PB.
- 60.5178 prot_pool -> prot_P24557 in the extracellular. draw_prot_P24557, encoded by TBXAS1.
- 18.0423 prot_pool -> prot_P24666 in the extracellular. draw_prot_P24666, encoded by ACP1.
- 77.8276 prot_pool -> prot_P24723 in the extracellular. draw_prot_P24723, encoded by PRKCH.
- 45.1992 prot_pool -> prot_P24752 in the extracellular. draw_prot_P24752, encoded by ACAT1.
- 217.175 prot_pool -> prot_P24928 in the extracellular. draw_prot_P24928, encoded by ENSG00000181222.
- 33.9292 prot_pool -> prot_P24941 in the extracellular. draw_prot_P24941, encoded by CDK2.
- 33.1782 prot_pool -> prot_P25325 in the extracellular. draw_prot_P25325, encoded by MPST.
- 37.7317 prot_pool -> prot_P25445 in the extracellular. draw_prot_P25445, encoded by FAS.
- 59.7502 prot_pool -> prot_P25705 in the extracellular. draw_prot_P25705, encoded by ATP5F1A.
- 37.4952 prot_pool -> prot_P25774 in the extracellular. draw_prot_P25774, encoded by CTSS.
- 103.989 prot_pool -> prot_P26045 in the extracellular. draw_prot_P26045, encoded by PTPN3.
- 183.164 prot_pool -> prot_P26358 in the extracellular. draw_prot_P26358, encoded by DNMT1.
- 46.319 prot_pool -> prot_P26440 in the extracellular. draw_prot_P26440, encoded by IVD.
- 50.878 prot_pool -> prot_P26572 in the extracellular. draw_prot_P26572, encoded by MGAT1.
- 83.4341 prot_pool -> prot_P26639 in the extracellular. draw_prot_P26639, encoded by TARS1.
- 140.475 prot_pool -> prot_P26640 in the extracellular. draw_prot_P26640, encoded by VARS1.
- 25.2678 prot_pool -> prot_P27144 in the extracellular. draw_prot_P27144, encoded by AK4.
- 58.7623 prot_pool -> prot_P27338 in the extracellular. draw_prot_P27338, encoded by MAOB.
- 43.1352 prot_pool -> prot_P27361 in the extracellular. draw_prot_P27361, encoded by MAPK3.
- 84.4879 prot_pool -> prot_P27448 in the extracellular. draw_prot_P27448, encoded by MARK3.
- 15.7357 prot_pool -> prot_P27449 in the extracellular. draw_prot_P27449, encoded by ATP6V0C.
- 11.3212 prot_pool -> prot_P27469 in the extracellular. draw_prot_P27469, encoded by G0S2.
- 30.5182 prot_pool -> prot_P27707 in the extracellular. draw_prot_P27707, encoded by DCK.
- 242.982 prot_pool -> prot_P27708 in the extracellular. draw_prot_P27708, encoded by CAD.
- 98.1426 prot_pool -> prot_P27815 in the extracellular. draw_prot_P27815, encoded by PDE4A.
- 83.5975 prot_pool -> prot_P27986 in the extracellular. draw_prot_P27986, encoded by PIK3R1.
- 102.376 prot_pool -> prot_P27987 in the extracellular. draw_prot_P27987, encoded by ITPKB.
- 25.7444 prot_pool -> prot_P28161 in the extracellular. draw_prot_P28161, encoded by GSTM2.
- 47.6551 prot_pool -> prot_P28330 in the extracellular. draw_prot_P28330, encoded by ACADL.
- 79.4669 prot_pool -> prot_P28331 in the extracellular. draw_prot_P28331, encoded by NDUFS1.
- 123.63 prot_pool -> prot_P28340 in the extracellular. draw_prot_P28340, encoded by POLD1.
- 41.3894 prot_pool -> prot_P28482 in the extracellular. draw_prot_P28482, encoded by MAPK1.
- 39.2976 prot_pool -> prot_P28562 in the extracellular. draw_prot_P28562, encoded by DUSP1.
- 56.1658 prot_pool -> prot_P28838 in the extracellular. draw_prot_P28838, encoded by LAP3.
- 32.4006 prot_pool -> prot_P28845 in the extracellular. draw_prot_P28845, encoded by HSD11B1.
- 105.91 prot_pool -> prot_P29074 in the extracellular. draw_prot_P29074, encoded by PTPN4.
- 30.1885 prot_pool -> prot_P29218 in the extracellular. draw_prot_P29218, encoded by IMPA1.
- 108.265 prot_pool -> prot_P29317 in the extracellular. draw_prot_P29317, encoded by EPHA2.
- 110.13 prot_pool -> prot_P29320 in the extracellular. draw_prot_P29320, encoded by EPHA3.
- 117.492 prot_pool -> prot_P29323 in the extracellular. draw_prot_P29323, encoded by EPHB2.
- 67.5603 prot_pool -> prot_P29350 in the extracellular. draw_prot_P29350, encoded by PTPN6.
- 91.6808 prot_pool -> prot_P29376 in the extracellular. draw_prot_P29376, encoded by LTK.
- 67.8771 prot_pool -> prot_P29401 in the extracellular. draw_prot_P29401, encoded by TKT.
- 133.288 prot_pool -> prot_P29474 in the extracellular. draw_prot_P29474, encoded by NOS3.
- 133.649 prot_pool -> prot_P29597 in the extracellular. draw_prot_P29597, encoded by TYK2.
- 61.7189 prot_pool -> prot_P30038 in the extracellular. draw_prot_P30038, encoded by ALDH4A1.
- 25.0347 prot_pool -> prot_P30041 in the extracellular. draw_prot_P30041, encoded by PRDX6.
- 22.1192 prot_pool -> prot_P30043 in the extracellular. draw_prot_P30043, encoded by BLVRB.
- 22.0862 prot_pool -> prot_P30044 in the extracellular. draw_prot_P30044, encoded by PRDX5.
- 27.6924 prot_pool -> prot_P30048 in the extracellular. draw_prot_P30048, encoded by PRDX3.
- 17.4898 prot_pool -> prot_P30049 in the extracellular. draw_prot_P30049, encoded by ATP5F1D.
- 31.3871 prot_pool -> prot_P30084 in the extracellular. draw_prot_P30084, encoded by ECHS1.
- 22.2221 prot_pool -> prot_P30085 in the extracellular. draw_prot_P30085, encoded by CMPK1.
- 65.3081 prot_pool -> prot_P30153 in the extracellular. draw_prot_P30153, encoded by PPP2R1A.
- 66.213 prot_pool -> prot_P30154 in the extracellular. draw_prot_P30154, encoded by PPP2R1B.
- 71.597 prot_pool -> prot_P30291 in the extracellular. draw_prot_P30291, encoded by WEE1.
- 59.0863 prot_pool -> prot_P30304 in the extracellular. draw_prot_P30304, encoded by CDC25A.
- 64.9872 prot_pool -> prot_P30305 in the extracellular. draw_prot_P30305, encoded by CDC25B.
- 53.3642 prot_pool -> prot_P30307 in the extracellular. draw_prot_P30307, encoded by CDC25C.
- 36.0324 prot_pool -> prot_P30519 in the extracellular. draw_prot_P30519, encoded by HMOX2.
- 50.0967 prot_pool -> prot_P30520 in the extracellular. draw_prot_P30520, encoded by ADSS2.
- 98.3351 prot_pool -> prot_P30530 in the extracellular. draw_prot_P30530, encoded by AXL.
- 54.8889 prot_pool -> prot_P30566 in the extracellular. draw_prot_P30566, encoded by ADSL.
- 27.9029 prot_pool -> prot_P30793 in the extracellular. draw_prot_P30793, encoded by GCH1.
- 57.2056 prot_pool -> prot_P30837 in the extracellular. draw_prot_P30837, encoded by ALDH1B1.
- 133.895 prot_pool -> prot_P30876 in the extracellular. draw_prot_P30876, encoded by POLR2B.
- 72.6908 prot_pool -> prot_P31040 in the extracellular. draw_prot_P31040, encoded by SDHA.
- 43.6602 prot_pool -> prot_P31153 in the extracellular. draw_prot_P31153, encoded by MAT2A.
- 28.3931 prot_pool -> prot_P31213 in the extracellular. draw_prot_P31213, encoded by SRD5A2.
- 43.0725 prot_pool -> prot_P31321 in the extracellular. draw_prot_P31321, encoded by PRKAR1B.
- 164.938 prot_pool -> prot_P31327 in the extracellular. draw_prot_P31327, encoded by CPS1.
- 44.8772 prot_pool -> prot_P31350 in the extracellular. draw_prot_P31350, encoded by RRM2.
- 63.3419 prot_pool -> prot_P31512 in the extracellular. draw_prot_P31512, encoded by FMO4.
- 55.6857 prot_pool -> prot_P31749 in the extracellular. draw_prot_P31749, encoded by AKT1.
- 55.7682 prot_pool -> prot_P31751 in the extracellular. draw_prot_P31751, encoded by AKT2.
- 52.6454 prot_pool -> prot_P31930 in the extracellular. draw_prot_P31930, encoded by UQCRC1.
- 35.3287 prot_pool -> prot_P31937 in the extracellular. draw_prot_P31937, encoded by HIBADH.
- 64.6153 prot_pool -> prot_P31939 in the extracellular. draw_prot_P31939, encoded by ATIC.
- 112.851 prot_pool -> prot_P32019 in the extracellular. draw_prot_P32019, encoded by INPP5B.
- 21.8916 prot_pool -> prot_P32119 in the extracellular. draw_prot_P32119, encoded by PRDX2.
- 16.1845 prot_pool -> prot_P32320 in the extracellular. draw_prot_P32320, encoded by CDA.
- 20.0158 prot_pool -> prot_P32321 in the extracellular. draw_prot_P32321, encoded by DCTD.
- 33.3605 prot_pool -> prot_P32322 in the extracellular. draw_prot_P32322, encoded by PYCR1.
- 44.9338 prot_pool -> prot_P32754 in the extracellular. draw_prot_P32754, encoded by HPD.
- 44.5076 prot_pool -> prot_P32929 in the extracellular. draw_prot_P32929, encoded by CTH.
- 77.9426 prot_pool -> prot_P33121 in the extracellular. draw_prot_P33121, encoded by ACSL1.
- 26.5631 prot_pool -> prot_P33316 in the extracellular. draw_prot_P33316, encoded by DUT.
- 72.9678 prot_pool -> prot_P33908 in the extracellular. draw_prot_P33908, encoded by MAN1A1.
- 97.0714 prot_pool -> prot_P33981 in the extracellular. draw_prot_P33981, encoded by TTK.
- 58.0256 prot_pool -> prot_P34059 in the extracellular. draw_prot_P34059, encoded by GALNS.
- 53.0821 prot_pool -> prot_P34896 in the extracellular. draw_prot_P34896, encoded by SHMT1.
- 55.9926 prot_pool -> prot_P34897 in the extracellular. draw_prot_P34897, encoded by SHMT2.
- 62.6153 prot_pool -> prot_P34913 in the extracellular. draw_prot_P34913, encoded by EPHX2.
- 67.5067 prot_pool -> prot_P34925 in the extracellular. draw_prot_P34925, encoded by RYK.
- 46.6555 prot_pool -> prot_P34949 in the extracellular. draw_prot_P34949, encoded by MPI.
- 58.2398 prot_pool -> prot_P35269 in the extracellular. draw_prot_P35269, encoded by GTF2F1.
- 28.0483 prot_pool -> prot_P35270 in the extracellular. draw_prot_P35270, encoded by SPR.
- 72.6695 prot_pool -> prot_P35475 in the extracellular. draw_prot_P35475, encoded by IDUA.
- 60.586 prot_pool -> prot_P35520 in the extracellular. draw_prot_P35520, encoded by CBS.
- 174.762 prot_pool -> prot_P35573 in the extracellular. draw_prot_P35573, encoded by AGL.
- 64.7338 prot_pool -> prot_P35610 in the extracellular. draw_prot_P35610, encoded by SOAT1.
- 213.618 prot_pool -> prot_P35658 in the extracellular. draw_prot_P35658, encoded by NUP214.
- 52.2486 prot_pool -> prot_P35790 in the extracellular. draw_prot_P35790, encoded by CHKA.
- 42.4473 prot_pool -> prot_P35813 in the extracellular. draw_prot_P35813, encoded by PPM1A.
- 34.3598 prot_pool -> prot_P35914 in the extracellular. draw_prot_P35914, encoded by HMGCL.
- 44.4238 prot_pool -> prot_P36507 in the extracellular. draw_prot_P36507, encoded by MAP2K2.
- 60.7733 prot_pool -> prot_P36537 in the extracellular. draw_prot_P36537, encoded by UGT2B10.
- 32.9958 prot_pool -> prot_P36542 in the extracellular. draw_prot_P36542, encoded by ATP5F1C.
- 26.1451 prot_pool -> prot_P36543 in the extracellular. draw_prot_P36543, encoded by ATP6V1E1.
- 50.1515 prot_pool -> prot_P36551 in the extracellular. draw_prot_P36551, encoded by CPOX.
- 61.4485 prot_pool -> prot_P36871 in the extracellular. draw_prot_P36871, encoded by PGM1.
- 36.9834 prot_pool -> prot_P36873 in the extracellular. draw_prot_P36873, encoded by PPP1CC.
- 60.197 prot_pool -> prot_P36894 in the extracellular. draw_prot_P36894, encoded by BMPR1A.
- 56.8061 prot_pool -> prot_P36896 in the extracellular. draw_prot_P36896, encoded by ACVR1B.
- 55.9593 prot_pool -> prot_P36897 in the extracellular. draw_prot_P36897, encoded by TGFBR1.
- 14.5231 prot_pool -> prot_P36954 in the extracellular. draw_prot_P36954, encoded by POLR2I.
- 121.675 prot_pool -> prot_P36956 in the extracellular. draw_prot_P36956, encoded by SREBF1.
- 48.755 prot_pool -> prot_P36957 in the extracellular. draw_prot_P36957, encoded by DLST.
- 37.4184 prot_pool -> prot_P36959 in the extracellular. draw_prot_P36959, encoded by GMPR.
- 22.1745 prot_pool -> prot_P36969 in the extracellular. draw_prot_P36969, encoded by GPX4.
- 34.5153 prot_pool -> prot_P37058 in the extracellular. draw_prot_P37058, encoded by HSD17B3.
- 64.5671 prot_pool -> prot_P37173 in the extracellular. draw_prot_P37173, encoded by TGFBR2.
- 53.2543 prot_pool -> prot_P37198 in the extracellular. draw_prot_P37198, encoded by NUP62.
- 48.1149 prot_pool -> prot_P37268 in the extracellular. draw_prot_P37268, encoded by FDFT1.
- 54.1261 prot_pool -> prot_P37287 in the extracellular. draw_prot_P37287, encoded by PIGA.
- 37.5398 prot_pool -> prot_P37837 in the extracellular. draw_prot_P37837, encoded by TALDO1.
- 27.8433 prot_pool -> prot_P38117 in the extracellular. draw_prot_P38117, encoded by ETFB.
- 45.4185 prot_pool -> prot_P38571 in the extracellular. draw_prot_P38571, encoded by LIPA.
- 68.3035 prot_pool -> prot_P38606 in the extracellular. draw_prot_P38606, encoded by ATP6V1A.
- 50.8003 prot_pool -> prot_P39656 in the extracellular. draw_prot_P39656, encoded by DDOST.
- 29.5737 prot_pool -> prot_P40261 in the extracellular. draw_prot_P40261, encoded by NNMT.
- 36.4258 prot_pool -> prot_P40925 in the extracellular. draw_prot_P40925, encoded by MDH1.
- 35.5029 prot_pool -> prot_P40926 in the extracellular. draw_prot_P40926, encoded by MDH2.
- 38.4962 prot_pool -> prot_P40937 in the extracellular. draw_prot_P40937, encoded by RFC5.
- 82.9988 prot_pool -> prot_P40939 in the extracellular. draw_prot_P40939, encoded by HADHA.
- 26.4583 prot_pool -> prot_P41227 in the extracellular. draw_prot_P41227, encoded by NAA10.
- 23.015 prot_pool -> prot_P41236 in the extracellular. draw_prot_P41236, encoded by PPP1R2.
- 50.7038 prot_pool -> prot_P41240 in the extracellular. draw_prot_P41240, encoded by CSK.
- 27.9802 prot_pool -> prot_P41247 in the extracellular. draw_prot_P41247, encoded by PNPLA4.
- 83.1648 prot_pool -> prot_P41250 in the extracellular. draw_prot_P41250, encoded by GARS1.
- 144.496 prot_pool -> prot_P41252 in the extracellular. draw_prot_P41252, encoded by IARS1.
- 52.9242 prot_pool -> prot_P41279 in the extracellular. draw_prot_P41279, encoded by MAP3K8.
- 68.2618 prot_pool -> prot_P41743 in the extracellular. draw_prot_P41743, encoded by PRKCI.
- 32.8158 prot_pool -> prot_P42126 in the extracellular. draw_prot_P42126, encoded by ECI1.
- 117.804 prot_pool -> prot_P42285 in the extracellular. draw_prot_P42285, encoded by MTREX.
- 36.8529 prot_pool -> prot_P42330 in the extracellular. draw_prot_P42330, encoded by AKR1C3.
- 124.283 prot_pool -> prot_P42336 in the extracellular. draw_prot_P42336, encoded by PIK3CA.
- 122.761 prot_pool -> prot_P42338 in the extracellular. draw_prot_P42338, encoded by PIK3CB.
- 236.829 prot_pool -> prot_P42356 in the extracellular. draw_prot_P42356, encoded by PI4KA.
- 73.5803 prot_pool -> prot_P42680 in the extracellular. draw_prot_P42680, encoded by TEC.
- 61.2578 prot_pool -> prot_P42681 in the extracellular. draw_prot_P42681, encoded by TXK.
- 128.342 prot_pool -> prot_P42684 in the extracellular. draw_prot_P42684, encoded by ABL2.
- 41.9238 prot_pool -> prot_P42765 in the extracellular. draw_prot_P42765, encoded by ACAA2.
- 74.5958 prot_pool -> prot_P42898 in the extracellular. draw_prot_P42898, encoded by MTHFR.
- 46.6375 prot_pool -> prot_P43034 in the extracellular. draw_prot_P43034, encoded by PAFAH1B1.
- 70.8571 prot_pool -> prot_P43155 in the extracellular. draw_prot_P43155, encoded by CRAT.
- 35.9573 prot_pool -> prot_P43234 in the extracellular. draw_prot_P43234, encoded by CTSO.
- 36.9656 prot_pool -> prot_P43235 in the extracellular. draw_prot_P43235, encoded by CTSK.
- 61.1323 prot_pool -> prot_P43251 in the extracellular. draw_prot_P43251, encoded by BTD.
- 80.852 prot_pool -> prot_P43304 in the extracellular. draw_prot_P43304, encoded by GPD2.
- 51.8393 prot_pool -> prot_P43353 in the extracellular. draw_prot_P43353, encoded by ALDH3B1.
- 68.0193 prot_pool -> prot_P43378 in the extracellular. draw_prot_P43378, encoded by PTPN9.
- 55.5203 prot_pool -> prot_P43490 in the extracellular. draw_prot_P43490, encoded by NAMPT.
- 47.4849 prot_pool -> prot_P45954 in the extracellular. draw_prot_P45954, encoded by ACADSB.
- 48.2952 prot_pool -> prot_P45983 in the extracellular. draw_prot_P45983, encoded by MAPK8.
- 48.1387 prot_pool -> prot_P45984 in the extracellular. draw_prot_P45984, encoded by MAPK9.
- 44.2874 prot_pool -> prot_P45985 in the extracellular. draw_prot_P45985, encoded by MAP2K4.
- 138.407 prot_pool -> prot_P46019 in the extracellular. draw_prot_P46019, encoded by PHKA2.
- 39.3181 prot_pool -> prot_P46734 in the extracellular. draw_prot_P46734, encoded by MAP2K3.
- 32.6681 prot_pool -> prot_P46926 in the extracellular. draw_prot_P46926, encoded by GNPDA1.
- 39.3834 prot_pool -> prot_P46976 in the extracellular. draw_prot_P46976, encoded by GYG1.
- 80.5288 prot_pool -> prot_P46977 in the extracellular. draw_prot_P46977, encoded by STT3A.
- 56.1078 prot_pool -> prot_P47895 in the extracellular. draw_prot_P47895, encoded by ALDH1A3.
- 87.7978 prot_pool -> prot_P47897 in the extracellular. draw_prot_P47897, encoded by QARS1.
- 29.6678 prot_pool -> prot_P47985 in the extracellular. draw_prot_P47985, encoded by UQCRFS1.
- 23.2771 prot_pool -> prot_P48047 in the extracellular. draw_prot_P48047, encoded by ATP5PO.
- 30.3656 prot_pool -> prot_P48060 in the extracellular. draw_prot_P48060, encoded by GLIPR1.
- 64.149 prot_pool -> prot_P48163 in the extracellular. draw_prot_P48163, encoded by ME1.
- 105.043 prot_pool -> prot_P48200 in the extracellular. draw_prot_P48200, encoded by IREB2.
- 14.693 prot_pool -> prot_P48201 in the extracellular. draw_prot_P48201, encoded by ATP5MC3.
- 46.2241 prot_pool -> prot_P48426 in the extracellular. draw_prot_P48426, encoded by PIP4K2A.
- 83.308 prot_pool -> prot_P48449 in the extracellular. draw_prot_P48449, encoded by LSS.
- 58.1288 prot_pool -> prot_P48454 in the extracellular. draw_prot_P48454, encoded by PPP3CC.
- 72.7651 prot_pool -> prot_P48506 in the extracellular. draw_prot_P48506, encoded by GCLC.
- 30.7268 prot_pool -> prot_P48507 in the extracellular. draw_prot_P48507, encoded by GCLM.
- 52.3844 prot_pool -> prot_P48637 in the extracellular. draw_prot_P48637, encoded by GSS.
- 55.527 prot_pool -> prot_P48651 in the extracellular. draw_prot_P48651, encoded by PTDSS1.
- 43.9457 prot_pool -> prot_P48728 in the extracellular. draw_prot_P48728, encoded by AMT.
- 38.9144 prot_pool -> prot_P48729 in the extracellular. draw_prot_P48729, encoded by CSNK1A1.
- 47.3297 prot_pool -> prot_P48730 in the extracellular. draw_prot_P48730, encoded by CSNK1D.
- 50.9088 prot_pool -> prot_P48735 in the extracellular. draw_prot_P48735, encoded by IDH2.
- 47.8709 prot_pool -> prot_P48775 in the extracellular. draw_prot_P48775, encoded by TDO2.
- 51.289 prot_pool -> prot_P49005 in the extracellular. draw_prot_P49005, encoded by POLD2.
- 45.5675 prot_pool -> prot_P49137 in the extracellular. draw_prot_P49137, encoded by MAPKAPK2.
- 53.8013 prot_pool -> prot_P49189 in the extracellular. draw_prot_P49189, encoded by ALDH9A1.
- 33.2687 prot_pool -> prot_P49247 in the extracellular. draw_prot_P49247, encoded by RPIA.
- 60.2199 prot_pool -> prot_P49326 in the extracellular. draw_prot_P49326, encoded by FMO5.
- 273.425 prot_pool -> prot_P49327 in the extracellular. draw_prot_P49327, encoded by FASN.
- 53.2833 prot_pool -> prot_P49336 in the extracellular. draw_prot_P49336, encoded by CDK8.
- 44.4082 prot_pool -> prot_P49354 in the extracellular. draw_prot_P49354, encoded by FNTA.
- 48.7732 prot_pool -> prot_P49356 in the extracellular. draw_prot_P49356, encoded by FNTB.
- 40.9702 prot_pool -> prot_P49366 in the extracellular. draw_prot_P49366, encoded by DHPS.
- 49.541 prot_pool -> prot_P49411 in the extracellular. draw_prot_P49411, encoded by TUFM.
- 58.4865 prot_pool -> prot_P49419 in the extracellular. draw_prot_P49419, encoded by ALDH7A1.
- 43.9975 prot_pool -> prot_P49441 in the extracellular. draw_prot_P49441, encoded by INPP1.
- 41.7306 prot_pool -> prot_P49585 in the extracellular. draw_prot_P49585, encoded by PCYT1A.
- 106.809 prot_pool -> prot_P49588 in the extracellular. draw_prot_P49588, encoded by AARS1.
- 85.4724 prot_pool -> prot_P49589 in the extracellular. draw_prot_P49589, encoded by CARS1.
- 58.7766 prot_pool -> prot_P49591 in the extracellular. draw_prot_P49591, encoded by SARS1.
- 49.8305 prot_pool -> prot_P49593 in the extracellular. draw_prot_P49593, encoded by PPM1F.
- 89.1232 prot_pool -> prot_P49619 in the extracellular. draw_prot_P49619, encoded by DGKG.
- 130.538 prot_pool -> prot_P49641 in the extracellular. draw_prot_P49641, encoded by MAN2A2.
- 47.3147 prot_pool -> prot_P49674 in the extracellular. draw_prot_P49674, encoded by CSNK1E.
- 70.3895 prot_pool -> prot_P49748 in the extracellular. draw_prot_P49748, encoded by ACADVL.
- 53.2181 prot_pool -> prot_P49753 in the extracellular. draw_prot_P49753, encoded by ACOT2.
- 57.2901 prot_pool -> prot_P49759 in the extracellular. draw_prot_P49759, encoded by CLK1.
- 60.0897 prot_pool -> prot_P49760 in the extracellular. draw_prot_P49760, encoded by CLK2.
- 73.5145 prot_pool -> prot_P49761 in the extracellular. draw_prot_P49761, encoded by CLK3.
- 153.937 prot_pool -> prot_P49790 in the extracellular. draw_prot_P49790, encoded by NUP153.
- 358.195 prot_pool -> prot_P49792 in the extracellular. draw_prot_P49792, encoded by RANBP2.
- 50.8166 prot_pool -> prot_P49821 in the extracellular. draw_prot_P49821, encoded by NDUFV1.
- 40.9157 prot_pool -> prot_P49842 in the extracellular. draw_prot_P49842, encoded by WHR1.
- 64.9691 prot_pool -> prot_P49902 in the extracellular. draw_prot_P49902, encoded by NT5C2.
- 23.2555 prot_pool -> prot_P49914 in the extracellular. draw_prot_P49914, encoded by MTHFS.
- 76.7146 prot_pool -> prot_P49915 in the extracellular. draw_prot_P49915, encoded by GMPS.
- 57.9637 prot_pool -> prot_P49961 in the extracellular. draw_prot_P49961, encoded by ENTPD1.
- 32.5227 prot_pool -> prot_P50053 in the extracellular. draw_prot_P50053, encoded by KHK.
- 33.2947 prot_pool -> prot_P50135 in the extracellular. draw_prot_P50135, encoded by HNMT.
- 39.5914 prot_pool -> prot_P50213 in the extracellular. draw_prot_P50213, encoded by IDH3A.
- 34.165 prot_pool -> prot_P50225 in the extracellular. draw_prot_P50225, encoded by SULT1A1.
- 50.7651 prot_pool -> prot_P50336 in the extracellular. draw_prot_P50336, encoded by PPOX.
- 88.3669 prot_pool -> prot_P50416 in the extracellular. draw_prot_P50416, encoded by CPT1A.
- 98.0637 prot_pool -> prot_P50570 in the extracellular. draw_prot_P50570, encoded by DNM2.
- 39.0381 prot_pool -> prot_P50613 in the extracellular. draw_prot_P50613, encoded by CDK7.